Valine degradation in Homo sapiens
Subsystem of S1SBMLmodel (stellaprins/Human1_RPE-PR), a genome-scale metabolic model of Homo sapiens. It holds 6 reactions and 10 genes.

- 2-Oxoglutarate + L-Valine ⇌ L-Glutamate + 3-Methyl-2-oxobutanoic acid in the mitochondrion. VALTAm L-Valine + 2-Oxoglutarate --> 3-Methyl-2-oxobutanoicacid + L-Glutamate (EC 2.6.1.42), encoded by BCAT2.
- NAD + CoA + 3-Methyl-2-oxobutanoic acid → NADH + CO2 + 2-Methylpropanoyl-CoA in the mitochondrion. OIVD2m NAD+ + CoA + 3-Methyl-2-oxobutanoicacid -> NADH + CO2 + 2-Methylpropanoyl-CoA (EC 1.2.4.4, 2.3.1.168, 1.8.1.4), encoded by BCKDHA and BCKDHB and DBT and DLD.
- 2-Methylpropanoyl-CoA + Ubiquinone → 2-Methylprop-2-enoyl-CoA + Ubiquinol in the mitochondrion. r0560 2-Methylpropanoyl-CoA + Q --> 2-Methylprop-2-enoyl-CoA + QH2 (EC 1.3.8.1), encoded by ACADS.
- H2O + 2-Methylprop-2-enoyl-CoA ⇌ (S)-3-Hydroxyisobutyryl-CoA in the mitochondrion. ECOAH12m 2-Methylprop-2-enoyl-CoA + H2O --> (S)-3-Hydroxyisobutyryl-CoA (EC 4.2.1.17), encoded by ECHS1.
- H2O + (S)-3-Hydroxyisobutyryl-CoA ⇌ H + CoA + 3-Hydroxy-2-methylpropanoate in the mitochondrion. 3HBCOAHLm (S)-3-Hydroxyisobutyryl-CoA + H2O --> CoA + (S)-3-Hydroxyisobutyrate (EC 3.2.1.4), encoded by HIBCH.
- NAD + 3-Hydroxy-2-methylpropanoate ⇌ H + NADH + 2-Methyl-3-oxopropanoate in the mitochondrion. HIBDm (S)-3-Hydroxyisobutyrate + NAD+ --> (S)-Methylmalonatesemialdehyde + NADH + H+ (EC 1.1.1.31, 1.1.1.35), encoded by HIBADH or HADH.

Genes: BCAT2, BCKDHA, BCKDHB, DBT, DLD, ACADS, ECHS1, HIBCH, HIBADH, HADH